Arginine and proline metabolism in Saccharomyces cerevisiae S288C
Subsystem of The Consensus Genome-Scale Metabolic Model of Yeast (hongzhonglu/digital_cell_course), a genome-scale metabolic model of Saccharomyces cerevisiae S288C. It holds 23 reactions and 14 genes.

reaction | equation | compartment | EC | gene rule | PMID
r_0145: adenosylmethionine decarboxylase | H+ + S-adenosyl-L-methionine => CO2 + S-adenosylmethioninamine | cytoplasm | 4.1.1.50 | SPE2 | 3087344
r_1001: spermidine synthase | putrescine + S-adenosylmethioninamine => 5'-S-methyl-5'-thioadenosine + H+ + spermidine | cytoplasm | 2.5.1.16 | SPE3 | -
r_0331: deoxyhypusine synthase, cytosolic/mitochondrial | H2O [cytoplasm] + spermidine [cytoplasm] + ubiquinone-6 [mitochondrion] => 4-aminobutanal [cytoplasm] + trimethylenediamine [cytoplasm] + ubiquinol-6 [mitochondrion] | several | 2.5.1.46 | DYS1 | -
r_1002: spermine synthase | S-adenosylmethioninamine + spermidine => 5'-S-methyl-5'-thioadenosine + H+ + spermine | cytoplasm | 2.5.1.22 | SPE4 | -
r_0937: poylamine oxidase | H2O + oxygen + spermine => 3-aminopropanal + hydrogen peroxide + spermidine | cytoplasm | 1.5.3.17 | FMS1 | 12670477
r_2050: spermidine acetyltransferase | acetyl-CoA + spermidine => CoA + H+ + N(1)-acetylspermidine | cytoplasm | - | - | -
r_1739: diamine transaminase | acetyl-CoA + spermine => CoA + H+ + N(1)-acetylspermine | cytoplasm | - | PAA1 | -
r_0201: Aminobutyraldehyde dehydrogenase | 4-aminobutanal + H2O + NAD => gamma-aminobutyrate + 2 H+ + NADH | mitochondrion | 1.2.1.5 | ALD4 | -
r_0672: L-1-pyrroline-3-hydroxy-5-carboxylate dehydrogenase | 1-pyrroline-3-hydroxy-5-carboxylic acid + 2 H2O + NAD <=> erythro-4-hydroxy-L-glutamic acid + H+ + NADH | mitochondrion | 1.2.1.88 | PUT2 | -
r_0673: L-4-hydroxyglutamate semialdehyde dehydrogenase | H2O + L-4-hydroxyglutamic semialdehyde + NAD <=> erythro-4-hydroxy-L-glutamic acid + 2 H+ + NADH | mitochondrion | 1.2.1.88 | PUT2 | -
r_0681: L-erythro-4-hydroxyglutamate:2-oxoglutarate aminotransferase | 2-oxoglutarate + erythro-4-hydroxy-L-glutamic acid => 4-hydroxy-2-oxoglutarate + L-glutamate | cytoplasm | 2.6.1.1 | AAT2 | -
r_0468: glutamate 5-kinase | ATP + L-glutamate => ADP + L-gamma-glutamyl phosphate | cytoplasm | 2.7.2.11 | PRO1 | -
r_0473: glutamate-5-semialdehyde dehydrogenase | H+ + L-gamma-glutamyl phosphate + NADPH => L-glutamic 5-semialdehyde + NADP(+) + phosphate | cytoplasm | 1.2.1.41 | PRO2 | -
r_1887: L-glutamate 5-semialdehyde dehydratase | L-glutamic 5-semialdehyde <=> 1-pyrroline-5-carboxylate + H+ + H2O | cytoplasm | - | - | -
r_0957: pyrroline-5-carboxylate reductase | 1-pyrroline-5-carboxylate + 2 H+ + NADPH => L-proline + NADP(+) | cytoplasm | 1.5.1.2 | PRO3 | -
r_0683: L-erythro-4-hydroxyglutamate:2-oxoglutarate aminotransferase | 2-oxoglutarate + erythro-4-hydroxy-L-glutamic acid => 4-hydroxy-2-oxoglutarate + L-glutamate | peroxisome | 2.6.1.1 | AAT2 | -
r_0817: ornithine decarboxylase | H+ + ornithine => CO2 + putrescine | cytoplasm | 4.1.1.17 | SPE1 | -
r_0819: ornithine transaminase | 2-oxoglutarate + ornithine => L-glutamate + L-glutamic 5-semialdehyde | cytoplasm | 2.6.1.13 | CAR2 | -
r_1871: L-1-pyrroline-3-hydroxy-5-carboxylate spontaneous conversion to L-4-hydroxyglutamate semialdehyde | 1-pyrroline-3-hydroxy-5-carboxylic acid + H+ + H2O => L-4-hydroxyglutamic semialdehyde | mitochondrion | - | - | -
r_4363: R07420 | N-phosphocreatine => phosphate + creatinine | cytoplasm | - | - | -
r_4366: ATP:L-arginine Nomega-phosphotransferase | ADP + H+ + N(omega)-phospho-L-arginine <=> ATP + L-arginine | cytoplasm | 2.7.3.3 | - | -
r_0687: L-hydroxyproline reductase (NADP) | 1-pyrroline-3-hydroxy-5-carboxylic acid + 2 H+ + NADPH => NADP(+) + trans-4-hydroxy-L-proline | cytoplasm | 1.5.1.2 | PRO3 | -
r_4760: trans-4-hydroxy-L-proline dehydrogenase | NAD + trans-4-hydroxy-L-proline <=> 1-pyrroline-3-hydroxy-5-carboxylic acid + 2 H+ + NADH | cytoplasm | 1.5.1.2 | PRO3 | -